Path2Models BMID000000140670: Phosphonate and phosphinate metabolism
Organism: Salmonella gallinarum (strain 287/91 / NCTC 13346)
4 reactions and 6 genes.
The model assigns no subsystems; reactions are grouped by the KEGG pathway of their KEGG reaction, so a group may be only a fragment of its pathway. Arrows are two-way because the pipeline did not curate directions.

- H2O + hydrogen phosphonatoacetate(2-) <=> H(+) + acetate + phosphate in the intracellular. Phosphonoacetate phosphonohydrolase (EC 3.11.1.2), encoded by SG4134. KEGG R00318.
- H(+) + CoA + N-acetyl demethylphosphinothricin <=> acetyl-CoA(4-) + demethyl-phosphinothricin in the intracellular. acetyl-CoA:demethylphosphinothricin N-acetyltransferase (EC 2.3.1.-), encoded by SG1535. KEGG R08871.
- (2-aminoethyl)phosphonic acid zwitterion + pyruvate <=> L-alanine zwitterion + phosphonoacetaldehyde in the intracellular. (2-Aminoethyl)phosphonate:pyruvate aminotransferase (EC 2.6.1.37), encoded by SG0442 or MetaCyc_GH9O_3144_MONOMER. KEGG R04152.
- H2O + phosphonoacetaldehyde <=> H(+) + acetaldehyde + phosphate in the intracellular. 2-Phosphonoacetaldehyde phosphonohydrolase (EC 3.11.1.1), encoded by SG0443 or MetaCyc_GH9O_3143_MONOMER. KEGG R00747.